Cardiolipin Biosynthesis CL(a-15:0/i-17:0/i-24:0/a-25:0) (SMP0521299)

Organism: Mus musculus
Category: Metabolite Pathway / Metabolic

Description:
Cardiolipin (CL) is an important component of the inner mitochondrial membrane where it constitutes about 20% of the total lipid composition. It is essential for the optimal function of numerous enzymes that are involved in mitochondrial energy metabolism (Wikipedia). Cardiolipin biosynthesis occurs mainly in the mitochondria, but there also exists an alternative synthesis route for CDP-diacylglycerol that takes place in the endoplasmic reticulum. This second route may supplement this pathway. All membrane-localized enzymes are coloured dark green in the image. First, dihydroxyacetone phosphate (or glycerone phosphate) from glycolysis is used by the cytosolic enzyme glycerol-3-phosphate dehydrogenase [NAD(+)] to synthesize sn-glycerol 3-phosphate. Second, the mitochondrial outer membrane enzyme glycerol-3-phosphate acyltransferase esterifies an acyl-group to the sn-1 position of sn-glycerol 3-phosphate to form 1-acyl-sn-glycerol 3-phosphate (lysophosphatidic acid or LPA). Third, the enzyme 1-acyl-sn-glycerol-3-phosphate acyltransferase converts LPA into phosphatidic acid (PA or 1,2-diacyl-sn-glycerol 3-phosphate) by esterifying an acyl-group to the sn-2 position of the glycerol backbone. PA is then transferred to the inner mitochondrial membrane to continue cardiolipin synthesis. Fourth, magnesium-dependent phosphatidate cytidylyltransferase catalyzes the conversion of PA into CDP-diacylglycerol. Fifth, CDP-diacylglycerol--glycerol-3-phosphate 3-phosphatidyltransferase synthesizes phosphatidylglycerophosphate (PGP). Sixth, phosphatidylglycerophosphatase and protein-tyrosine phosphatase dephosphorylates PGP to form phosphatidylglycerol (PG). Last, cardiolipin synthase catalyzes the synthesis of cardiolipin by transferring a phosphatidyl group from a second CDP-diacylglycerol to PG. It requires a divalent metal cation cofactor.

Reactions among these elements:
1. Dihydroxyacetone phosphate + NADH => Glycerol 3-phosphate + NAD; catalyst: Glycerol-3-phosphate dehydrogenase [NAD(+)], cytoplasmic (Gpd1)

Proteins:
Glycerol-3-phosphate dehydrogenase [NAD(+)], cytoplasmic (Gpd1, P13707); Glycerol-3-phosphate dehydrogenase [NAD(+)], cytoplasmic (Gpd1, Q5DTS5); 1-Acyl-sn-glycerol-3-phosphate acyltransferase epsilon (Agpat5, Q9D1E8); 1-acyl-sn-glycerol-3-phosphate acyltransferase epsilon (Agpat5, Q8CGN6); Phosphatidate cytidylyltransferase 2 (Cds2, Q99L43); Phosphatidate cytidylyltransferase 2 (Cds2, Q6NSU1); CDP-diacylglycerol--glycerol-3-phosphate 3-phosphatidyltransferase, mitochondrial (Pgs1, Q8BHF7); CDP-diacylglycerol--glycerol-3-phosphate 3-phosphatidyltransferase, mitochondrial (Pgs1, Q8R4R7); Phosphatidylglycerophosphatase and protein-tyrosine phosphatase 1 (Ptpmt1, Q66GT5); Phosphatidylglycerophosphatase and protein-tyrosine phosphatase 1 (Ptpmt1, Q9D622); Glycerol-3-phosphate acyltransferase; Cardiolipin synthase

Genes in the diagram:
Gpam, Crls1

Metabolites:
Anteisopentadecanoyl-CoA; CDP-DG(a-15:0/i-17:0); CDP-DG(i-24:0/a-25:0); Coenzyme A; Cytidine monophosphate; Cytidine triphosphate; Dihydroxyacetone phosphate; Glycerol 3-phosphate; Hydrogen Ion; Isoheptadecanoyl-CoA; NAD; NADH; PG(16:0/16:0); Phosphate; Pyrophosphate; Water

References:
PMID 3027100, PMID 3755721, PMID 3015943, PMID 1721057, PMID 16682971, PMID 16141072